CP043320 (sDiegoMart/coralme): genome-scale metabolic model of an organism or community that the file does not name
File CP043320.mat in the GitHub repository sDiegoMart/coralme.

The model has 1379 reactions, 1648 metabolites and 556 genes. Metabolites by compartment: cytosol 1087, periplasm 286, extracellular space 275.
The model file names no subsystems; reactions are grouped by the subsystem or pathway that their identifiers have in BiGG, VMH, KEGG or MetaCyc, so a group may be only a fragment of its pathway.

Subsystems (reactions, genes):
- Exchange and demand reactions: 243, 0
- Transport, Outer Membrane Porin: 108, 3
- Cofactor and Prosthetic Group Biosynthesis: 107, 93
- Cell Envelope Biosynthesis: 99, 32
- Glycerophospholipid metabolism: 95, 12
- Reactions with no subsystem: 92, 62
- Transport, Inner Membrane: 85, 45
- Nucleotide Salvage Pathway: 50, 24
- Membrane Lipid Metabolism: 34, 14
- Transport: 32, 20
- Transport, Outer Membrane: 25, 9
- Murein Recycling: 24, 11
- Arginine and proline metabolism: 23, 25
- Alternate Carbon Metabolism: 21, 17
- Purine and Pyrimidine Biosynthesis: 21, 19
- Inorganic Ion Transport and Metabolism: 21, 19
- PHAs Metabolism: 21, 1
- Tyrosine, Tryptophan, and Phenylalanine Metabolism: 19, 17
- Valine, leucine, and isoleucine metabolism: 16, 11
- Threonine and Lysine Metabolism: 14, 13
- Lipopolysaccharide Biosynthesis / Recycling: 13, 11
- Oxidative Phosphorylation: 13, 23
- Glycolysis / Gluconeogenesis: 13, 11
- Methionine Metabolism: 11, 12
- Cysteine Metabolism: 10, 13
- Murein Biosynthesis: 10, 5
- Histidine metabolism: 9, 13
- Pentose phosphate pathway: 9, 8
- Folate Metabolism: 9, 11
- Cofactor and Prosthetic Group Biosynthesis, Queuosine biosynthesis: 9, 3
- Lysine metabolism: 8, 5
- Alanine and Aspartate Metabolism: 7, 9
- Anaplerotic Reactions: 7, 6
- tRNA charging: 7, 7
- Citric Acid Cycle: 6, 6
- Iron uptake and metabolism: 5, 4
- Glycine and Serine Metabolism: 4, 3
- Valine, leucine and isoleucine degradation: 4, 0
- Nitrogen metabolism: 4, 7
- Pyruvate metabolism: 3, 3
- Aromatic Compound degradation: 3, 2
- Fatty acid activation: 3, 2
- Glutamate metabolism: 3, 2
- Ubiquinone and other terpenoid-quinone biosynthesis: 3, 2
- Cofactor and Prosthetic Group Biosynthesis, FeS clusters metabolism: 3, 4
- Aromatic Compounds Degradation, B Ketoadipate pathway: 2, 3
- Folate biosynthesis: 2, 2
- Riboflavin metabolism: 2, 2
- Biomass and maintenance functions: 2, 1
- TCA cycle: 2, 2
- Respiration: 2, 1
- Cofactor and Prosthetic Group Metabolism: 2, 6
- C5-Branched dibasic acid metabolism: 2, 2
- Cysteine and methionine metabolism: 2, 1
- IMP Biosynthesis: 1, 2
- Sulfur metabolism: 1, 2
- Nucleotide Metabolism: 1, 1
- Pyrimidine metabolism: 1, 1
- Fatty Acid Degradation: 1, 2
- Glycerolipid metabolism: 1, 1
- Glutathione metabolism: 1, 1
- Butanoate metabolism: 1, 1
- Fatty acid synthesis: 1, 4
- Methylglyoxal Metabolism: 1, 1
- NAD Metabolism: 1, 2
- Central Metabolism: 1, 2
- Amino Acid Metabolism: 1, 1
- Gluconeogenesis: 1, 1
- Vitamins and Cofactor Biosynthesis: 1, 1
- Vitamin B6 metabolism: 1, 1
- Pyridoxine Metabolism: 1, 1
- Nucleotides: 1, 2
- superoxide radicals degradation: 1, 1
- Cofactor biosynthesis: Vitamin B12: 1, 0
- Porphyrin and chlorophyll metabolism: 1, 1
- ROS Detoxification: 1, 1
- ubiquinol-9 biosynthesis (prokaryotic): 1, 2
- Selenocompound metabolism: 1, 1
- Energy Production and Conversion: 1, 1
- Transport, periplasmatic: 1, 0
- Nicotinate and nicotinamide metabolism: 1, 1
- Cell Envelope Biosynthesis, O antigen Biosynthesis: 1, 1
- Alternate Carbon and Nitrogen source, Nucleotide Metabolism: 1, 1
- Cell Envelope Biosynthesis, Lipid A Biosynthesis: 1, 2
- Alternate Carbon and Nitrogen source, Amines and Polyamines Metabolism: 1, 2
- Tyrosine metabolism: 1, 0
- Aromatic Acid Breakdown: 1, 0
- Amino sugar and nucleotide sugar metabolism: 1, 1
- Aromatic Compounds Degradation, Toluene Pathway: 1, 2

Biomass reaction Changed stoichiometry from original (RNA, Glycogen, Formula Wts), scaled: 70.4959 ATP + 0.188682 L-Glutamate + 66.0235 H2O + 0.000197197 Coenzyme A + 0.0440332 Phosphatidylethanolamine (dihexadecanoyl, n-C16:0) + 0.0186792 Phosphatidylethanolamine (dihexadec-9enoyl, n-C16:1) + 0.00190522 Phosphatidylethanolamine (dioctadecanoyl, n-C18:0) + 0.0627923 Phosphatidylethanolamine (dioctadec-11-enoyl, n-C18:1) + 0.011562 Phosphatidylglycerol (dihexadecanoyl, n-C16:0) + 0.00349713 Phosphatidylglycerol (dihexadec-9-enoyl, n-C16:1) + 0.000388243 Phosphatidylglycerol (dioctadecanoyl, n-C18:0) + 0.0106414 Phosphatidylglycerol (dioctadec-11-enoyl, n-C18:1) + 0.161058 GTP + 0.54511 L-Leucine + 0.23376 L-Aspartate + 0.511459 L-Alanine + 0.266984 L-Glutamine + 0.0442179 L-Cysteine + 0.243866 L-Serine + 0.185158 L-Threonine + 0.095543 L-Histidine + 0.000262925 Thiamine diphosphate + 0.161116 CTP + 0.0127329 DATP + 0.0250501 DGTP + 0.0760532 Putrescine + 0.367824 Glycine + 0.0904991 L-Methionine + 0.116304 L-Asparagine + 0.334718 L-Arginine + 0.22318 L-Proline + 0.12681 L-Lysine + 0.155476 L-Phenylalanine + 0.183382 L-Isoleucine + 0.0818728 UTP + 0.0250501 DCTP + 0.000262925 5,10-Methylenetetrahydrofolate + 0.0127329 DTTP + 0.0656049 L-Tryptophan + 0.300757 L-Valine + 0.111113 L-Tyrosine + 0.181524 Glycogen + 0.000262925 Ubiquinol-9 + 0.0629017 peptido_pa + 0.00125238 pe170cyc + 0.00278455 pe190cyc + 0.000729427 pg170cyc + 0.00145885 pg190cyc + 0.000494264 clpn170cyc + 0.000900876 clpn190cyc + 0.000262925 [2Fe-2S] iron-sulfur cluster + 0.0218083 Pseudomonas aeruginosa LPS core + KDO2-lipidA + 0.00723622 Cardiolipin (tetrahexadecanoyl, n-C16:0) + 0.00383481 Cardiolipin (tetrahexadec-9-enoyl, n-C16:1) + 0.000348176 Cardiolipin (tetraoctadecanoyl, n-C18:0) + 0.0109469 Cardiolipin (tetraoctadec-11-enoyl, n-C18:1) => 70.4139 ADP + 70.4139 Phosphate + 70.4139 H+ + 0.561556 Diphosphate

Biomass reaction Changed stoichiometry from original (RNA, Glycogen, Formula Wts), scaled: 70.4959 ATP + 0.188682 L-Glutamate + 66.0235 H2O + 0.000197197 Coenzyme A + 0.044065 Phosphatidylethanolamine (dihexadecanoyl, n-C16:0) + 0.0186926 Phosphatidylethanolamine (dihexadec-9enoyl, n-C16:1) + 0.0019066 Phosphatidylethanolamine (dioctadecanoyl, n-C18:0) + 0.0628377 Phosphatidylethanolamine (dioctadec-11-enoyl, n-C18:1) + 0.0115703 Phosphatidylglycerol (dihexadecanoyl, n-C16:0) + 0.00349966 Phosphatidylglycerol (dihexadec-9-enoyl, n-C16:1) + 0.000388524 Phosphatidylglycerol (dioctadecanoyl, n-C18:0) + 0.0106491 Phosphatidylglycerol (dioctadec-11-enoyl, n-C18:1) + 0.161058 GTP + 0.54511 L-Leucine + 0.23376 L-Aspartate + 0.511459 L-Alanine + 0.266984 L-Glutamine + 0.0442179 L-Cysteine + 0.243866 L-Serine + 0.185158 L-Threonine + 0.095543 L-Histidine + 0.161116 CTP + 0.0127329 DATP + 0.0250501 DGTP + 0.0760532 Putrescine + 0.367824 Glycine + 0.0904991 L-Methionine + 0.116304 L-Asparagine + 0.334718 L-Arginine + 0.22318 L-Proline + 0.12681 L-Lysine + 0.155476 L-Phenylalanine + 0.183382 L-Isoleucine + 0.0818728 UTP + 0.0250501 DCTP + 0.000262925 5,10-Methylenetetrahydrofolate + 0.0127329 DTTP + 0.0656049 L-Tryptophan + 0.300757 L-Valine + 0.111113 L-Tyrosine + 0.181524 Glycogen + 0.000262925 Ubiquinol-9 + 0.0629017 peptido_pa + 0.00125329 pe170cyc + 0.00278656 pe190cyc + 0.000729953 pg170cyc + 0.00145991 pg190cyc + 0.000494621 clpn170cyc + 0.000901526 clpn190cyc + 0.000262925 [2Fe-2S] iron-sulfur cluster + 0.0218083 Pseudomonas aeruginosa LPS core + KDO2-lipidA + 0.00724145 Cardiolipin (tetrahexadecanoyl, n-C16:0) + 0.00383758 Cardiolipin (tetrahexadec-9-enoyl, n-C16:1) + 0.000348428 Cardiolipin (tetraoctadecanoyl, n-C18:0) + 0.0109548 Cardiolipin (tetraoctadec-11-enoyl, n-C18:1) => 70.4139 ADP + 70.4139 Phosphate + 70.4139 H+ + 0.561556 Diphosphate